A KEGG organism pathway
Organism: Bacillus amyloliquefaciens TA208 (Prokaryotes > Bacteria > Bacilli > Bacillus)
Genes are placed on KEGG's reference pathway by orthology. The organism may not use every step.

Genes
  nth (BAMTA208_05800): endonuclease III [K10773; EC 3.2.2.-, 4.2.99.18]
  ung (BAMTA208_19220): uracil-DNA glycosylase [K03648; EC 3.2.2.27]
  yfhQ (BAMTA208_03970): A/G-specific adenine glycosylase [K03575; EC 3.2.2.31]
  aag (BAMTA208_19535): 3-methyladenine DNA glycosylase [K03652; EC 3.2.2.21]
  mutM (BAMTA208_14280): formamidopyrimidine/5-formyluracil/5-hydroxymethyluracil DNA glycosylase [K10563; EC 3.2.2.23, 4.2.99.18]
  yfjP (BAMTA208_03670): DNA-modified purine glycosidase [K01247; EC 3.2.2.21]
  exoAA (BAMTA208_20570): apurinic/apyrimidinic endonuclease [K01142; EC 3.1.11.2]
  nvfo (BAMTA208_12895): endonuclease IV [K01151; EC 3.1.21.2]
  polA (BAMTA208_14285): DNA polymerase I [K02335; EC 2.7.7.7]
  single-strand DNA-specific exonuclease (BAMTA208_06665): phage SPbeta [K07462; EC 3.1.-.-]
  recJ (BAMTA208_13570): single-stranded-DNA-specific exonuclease RecJ [K07462; EC 3.1.-.-]
  ligA (BAMTA208_03090): NAD-dependent DNA ligase LigA [K01972; EC 6.5.1.2]

Name of this pathway: Base excision repair - Bacillus amyloliquefaciens TA208
KEGG pathway baz03410
Class: Genetic Information Processing > Replication and repair
